Secondary Metabolites: Histidine Biosynthesis (SMP0454391)

Organism: Yersinia pseudotuberculosis PB1/+
Category: Metabolite Pathway / Metabolic
Propagated by homology from SMP0001000

Summary
Histidine biosynthesis starts with a product of PRPP biosynthesis pathway, phosphoribosyl pyrophosphate which interacts with a hydrogen ion through an ATP phosphoribosyltransferase resulting in an pyrophosphate and a phosphoribosyl-ATP. The phosphoribosyl-ATP interacts with water through a phosphoribosyl-AMP cyclohydrolase / phosphoribosyl-ATP pyrophosphatase resulting in the release of pyrophosphate, hydrogen ion and a phosphoribosyl-AMP. The same enzyme proceeds to interact with phosphoribosyl-AMP and water resulting in a 1-(5'-Phosphoribosyl)-5-amino-4-imidazolecarboxamide. The product is then isomerized by a N-(5'-phospho-L-ribosyl-formimino)-5-amino-1-(5'-phosphoribosyl)-4-imidazolecarboxamide isomerase resulting in a PhosphoribosylformiminoAICAR-phosphate, which reacts with L-glutamine through an imidazole glycerol phosphate synthase resulting in a L-glutamic acid, hydrogen ion, 5-aminoimidazole-4-carboxamide and a D-erythro-imidazole-glycerol-phosphate. D-erythro-imidazole-glycerol-phosphate reacts with a imidazoleglycerol-phosphate dehydratase / histidinol-phosphatase, dehydrating the compound and resulting in a imidazole acetol-phosphate. Next, imidazole acetol-phosphate reacts with L-glutamic acid through a histidinol-phosphate aminotransferase, releasing oxoglutaric acid and L-histidinol-phosphate. The latter compound interacts with water and a imidazoleglycerol-phosphate dehydratase / histidinol-phosphatase resulting in L-histidinol and phosphate. L-histidinol interacts with a NAD-driven histidinol dehydrogenase resulting in a Histidinal. Histidinal in turn reacts with water in a NAD driven histidinal dehydrogenase resulting in L-Histidine. L-Histidine then represses ATP phosphoribosyltransferase, regulation its own biosynthesis.